Homologous recombination - Polaribacter sp. MED152
KEGG pathway pom03440
Organism: Polaribacter sp. MED152 (Prokaryotes > Bacteria > Bacteroidota > Polaribacter)
Projected from a reference pathway through KEGG orthologs, so not all of it need apply to this organism.
Class: Genetic Information Processing > Replication and repair

Genes:
* recJ (MED152_07910): single-stranded-DNA-specific exonuclease RecJ [K07462; EC 3.1.-.-]
* ssb (MED152_09635): single-stranded DNA-binding protein [K03111]
* MED152_09160: single-stranded DNA-binding protein [K03111]
* recF (MED152_01345): DNA replication and repair protein RecF [K03629]
* recO (MED152_10500): recombination protein O [K03584]
* recR (MED152_04560): recombination protein RecR [K06187]
* recA (MED152_08735): protein RecA [K03553]
* polA (MED152_10105): DNA polymerase I [K02335; EC 2.7.7.7]
* ruvA (MED152_06690): Holliday junction ATP-dependent DNA helicase RuvA [K03550]
* ruvB (MED152_10285): Holliday junction ATP-dependent DNA helicase RuvB [K03551; EC 5.6.2.4]
* ruvC (MED152_12029): crossover junction endodeoxyribonuclease RuvC [K01159; EC 3.1.21.10]
* MED152_03355: DEAD/DEAH box helicase [K03655; EC 5.6.2.4]
* dnaE1 (MED152_07245): DNA polymerase III alpha subunit [K02337; EC 2.7.7.7]
* dnaE3 (MED152_11814): DNA polymerase III, alpha subunit [K02337; EC 2.7.7.7]
* dnaN (MED152_04670): DNA polymerase III, beta subunit [K02338; EC 2.7.7.7]
* dnaX (MED152_03045): DNA polymerase III subunit gamma/tau [K02343; EC 2.7.7.7]
* MED152_00675: DNA polymerase III delta subunit [K02340; EC 2.7.7.7]
* holB (MED152_09190): DNA polymerase III, delta' subunit [K02341; EC 2.7.7.7]
* dnaQ1 (MED152_01490): DNA polymerase III, epsilon subunit [K02342; EC 2.7.7.7]
* dnaQ5 (MED152_11754): DNA polymerase III, epsilon subunit [K02342; EC 2.7.7.7]
* dnaQ3 (MED152_05060): DNA polymerase III, epsilon subunit [K02342; EC 2.7.7.7]
* MED152_02405: DEAD/DEAH box helicase [K04066; EC 5.6.2.4]
